One subsystem of AGORA2 Streptococcus agalactiae GB00909, a genome-scale metabolic model of Streptococcus agalactiae GB00909, version 2.01: 3 reactions and 5 genes.

- Glycodeoxycholic Acid + H2O → deoxycholic acid + Glycine + H+ in the extracellular space. Glycodeoxycholate hydrolysis by bile salt hydrolase (EC 3.5.1.24), encoded by QOR44_RS00735 or WP_000842266.1 or WP_001254339.1 or SAG0355_RS120485.
- 3alpha,7alpha,12alpha,24-Tetrahydroxy-5beta-cholestanoyl-CoA + NAD+ ⇌ 3alpha,7alpha,12alpha-trihydroxy-24-oxo-5beta-cholestan-26-oyl-CoA(4-) + H+ + NADH in the cytosol. rxn03289, encoded by SAG0355_RS112990.
- H2O + Taurodeoxycholic acid → deoxycholic acid + Taurine in the extracellular space. Taurodeoxycholate hydrolysis by bile salt hydrolase (EC 3.5.1.24), encoded by WP_001254339.1 or SAG0355_RS120485 or WP_000842266.1 or QOR44_RS00735.

Subsystem: Bile acid metabolism